One subsystem of iAF987 (lolmomarchal/BMI_206_project), a genome-scale metabolic model of an organism or community that the file does not name: 72 reactions and 51 genes.
The model file names no subsystems; reactions are grouped by the subsystem or pathway that their identifiers have in BiGG, VMH, KEGG or MetaCyc, so a group may be only a fragment of its pathway.

reaction | equation | compartment | EC | gene rule | PMID
D-alanyl-D-alanine (DalaDala) transport via ABC system (periplasm) | D-alanyl-D-alanine zwitterion [periplasm] + ATP(4-) [cytosol] + H2O [cytosol] => ADP(3-) [cytosol] + D-alanyl-D-alanine zwitterion [cytosol] + hydron [cytosol] + phosphate [cytosol] | several | - | - | -
2-oxobutanoate transport out via proton symport (periplasm) | 2-oxobutanoate [cytosol] + hydron [cytosol] => 2-oxobutanoate [periplasm] + hydron [periplasm] | several | - | - | -
4-hydroxybenzoaldehyde transport in via proton symport  (periplasm) | 4-hydroxybenzaldehyde [periplasm] + hydron [periplasm] => 4-hydroxybenzaldehyde [cytosol] + hydron [cytosol] | several | - | - | -
acetate reversible transport via proton symport (periplasm) | acetate [cytosol] + hydron [cytosol] => acetate [periplasm] + hydron [periplasm] | several | - | - | -
Na+/Acetate symport (periplasm) | acetate [periplasm] + sodium(1+) [periplasm] => acetate [cytosol] + sodium(1+) [cytosol] | several | - | Gmet_3031 or Gmet_0739 or Gmet_3288 | -
4-hydroxybenzoate transport in via proton symport  (periplasm) | 4-hydroxybenzoate [periplasm] + hydron [periplasm] => 4-hydroxybenzoate [cytosol] + hydron [cytosol] | several | - | - | -
arsenate reversible transport via symport (periplasm) | arsenate(3-) [periplasm] + hydron [periplasm] <=> arsenate(3-) [cytosol] + hydron [cytosol] | several | - | Gmet_3131 | -
arsenate transporter via sodium antiport (periplasm) | arsenate(3-) [cytosol] + sodium(1+) [periplasm] => arsenate(3-) [periplasm] + sodium(1+) [cytosol] | several | - | Gmet_0520 | -
Butanol transport via proton symport (periplasm) | butan-1-ol [periplasm] + hydron [periplasm] <=> butan-1-ol [cytosol] + hydron [cytosol] | several | - | - | -
formate transport via proton symport (uptake only, periplasm) | formate [periplasm] + hydron [periplasm] <=> formate [cytosol] + hydron [cytosol] | several | - | - | -
Oxalate:Formate antiporter (periplasm) | formate [cytosol] + oxalate(2-) [periplasm] <=> formate [periplasm] + oxalate(2-) [cytosol] | several | - | Gmet_2465 | -
magnesium transport in via proton symport (periplasm) | hydron [periplasm] + magnesium(2+) [periplasm] <=> hydron [cytosol] + magnesium(2+) [cytosol] | several | - | Gmet_1189 or Gmet_0134 | -
Butyrate transport via proton symport, reversible (periplasm) | butyrate [periplasm] + hydron [periplasm] => butyrate [cytosol] + hydron [cytosol] | several | - | Gmet_3031 or Gmet_0739 or Gmet_3288 | -
benzyl alcohol transport in via proton symport (periplasm) | benzyl alcohol [periplasm] + hydron [periplasm] => benzyl alcohol [cytosol] + hydron [cytosol] | several | - | - | -
Benzaldehyde transport in via proton symport (periplasm) | benzaldehyde [periplasm] + hydron [periplasm] => benzaldehyde [cytosol] + hydron [cytosol] | several | - | - | -
Benzoate transport in via proton symport (periplasm) | benzoate [periplasm] + hydron [periplasm] => benzoate [cytosol] + hydron [cytosol] | several | - | - | -
cadmium (Cd+2) transport out via proton antiport (periplasm) | cadmium(2+) [cytosol] + hydron [periplasm] + potassium(1+) [periplasm] => cadmium(2+) [periplasm] + hydron [cytosol] + potassium(1+) [cytosol] | several | - | (Gmet_3507 and Gmet_3508 and Gmet_3509 and Gmet_3071) or (Gmet_3507 and Gmet_3508 and Gmet_3509 and Gmet_0858) or (Gmet_1547 and Gmet_1548 and Gmet_1549 and Gmet_0858) or (Gmet_1547 and Gmet_1548 and Gmet_1549 and Gmet_3071) | -
ammonium transport out via K+ antiport (periplasm) | potassium(1+) [cytosol] + ammonium [periplasm] => potassium(1+) [periplasm] + ammonium [cytosol] | several | - | Gmet_0695 or Gmet_1738 | -
cobalt transport out via proton antiporter (periplasm) | cobalt(2+) [cytosol] + hydron [periplasm] + potassium(1+) [periplasm] => cobalt(2+) [periplasm] + hydron [cytosol] + potassium(1+) [cytosol] | several | - | (Gmet_3507 and Gmet_3508 and Gmet_3509 and Gmet_3071) or (Gmet_3507 and Gmet_3508 and Gmet_3509 and Gmet_0858) or (Gmet_1547 and Gmet_1548 and Gmet_1549 and Gmet_0858) or (Gmet_1547 and Gmet_1548 and Gmet_1549 and Gmet_3071) | -
iron(II) transport out via antiport (periplasm) | iron(2+) [cytosol] + hydron [periplasm] + potassium(1+) [periplasm] => iron(2+) [periplasm] + hydron [cytosol] + potassium(1+) [cytosol] | several | - | (Gmet_3507 and Gmet_3508 and Gmet_3509 and Gmet_3071) or (Gmet_3507 and Gmet_3508 and Gmet_3509 and Gmet_0858) or (Gmet_1547 and Gmet_1548 and Gmet_1549 and Gmet_0858) or (Gmet_1547 and Gmet_1548 and Gmet_1549 and Gmet_3071) | -
iron (II) transport via ABC system (GTP) (periplasm) | iron(2+) [periplasm] + GTP(4-) [cytosol] + H2O [cytosol] => iron(2+) [cytosol] + GDP(3-) [cytosol] + hydron [cytosol] + phosphate [cytosol] | several | - | Gmet_2444 | -
H+/K+ gastric/non-gastric P-ATPase and ABC ATPase (periplasm) | ATP(4-) [cytosol] + H2O [cytosol] + potassium(1+) [periplasm] => ADP(3-) [cytosol] + hydron [periplasm] + potassium(1+) [cytosol] + phosphate [cytosol] | several | 3.6.3.10, 3.6.3.12 | Gmet_2433 and Gmet_2434 and Gmet_2435 | -
p-cresol transport out via proton antiport (periplasm) | p-cresol [cytosol] + hydron [periplasm] => p-cresol [periplasm] + hydron [cytosol] | several | - | - | -
chromate transport out via proton antiport (cytoplasm to periplasm) | chromate(2-) [cytosol] + hydron [periplasm] => chromate(2-) [periplasm] + hydron [cytosol] | several | - | Gmet_2731 and Gmet_2732 | -
chromate transport via ABC system (periplasm) | ATP(4-) [cytosol] + chromate(2-) [periplasm] + H2O [cytosol] => ADP(3-) [cytosol] + chromate(2-) [cytosol] + hydron [cytosol] + phosphate [cytosol] | several | - | Gmet_1903 and Gmet_1906 and Gmet_1905 and Gmet_1904 | -
D-alanine transport in via proton symport (periplasm) | D-alanine [periplasm] + hydron [periplasm] => D-alanine [cytosol] + hydron [cytosol] | several | - | - | -
fatty-acid--CoA ligase (butanoate transport via vectoral Co-A coupling) | ATP(4-) [cytosol] + butyrate [periplasm] + coenzyme A(4-) [cytosol] + hydron [periplasm] => adenosine 5'-monophosphate(2-) [cytosol] + butyryl-CoA(4-) [cytosol] + hydron [cytosol] + diphosphate(3-) [cytosol] | several | - | Gmet_2020 | -
inorganic diphosphatase (one proton translocation) (periplasm) | H2O [cytosol] + diphosphate(3-) [cytosol] => hydron [periplasm] + 2 phosphate [cytosol] | several | 3.6.1.1 | Gmet_3239 | -
D-galacturonate transport via proton symport, reversible (periplasm) | aldehydo-D-galacturonate [periplasm] + hydron [periplasm] => aldehydo-D-galacturonate [cytosol] + hydron [cytosol] | several | - | Gmet_3221 | -
D-glucuronate transport via proton symport, reversible (periplasm) | D-glucopyranuronate [periplasm] + hydron [periplasm] => D-glucopyranuronate [cytosol] + hydron [cytosol] | several | - | Gmet_3221 | -
guanine transport in via proton symport (periplasm) | guanine [periplasm] + hydron [periplasm] => guanine [cytosol] + hydron [cytosol] | several | - | Gmet_2715 | -
hypoxanthine transport in via proton symport (periplasm) | hydron [periplasm] + hypoxanthine [periplasm] => hydron [cytosol] + hypoxanthine [cytosol] | several | - | Gmet_2715 | -
L-lysine transport out via proton antiport (cytoplasm to periplasm) | hydron [periplasm] + L-lysinium(1+) [cytosol] => hydron [cytosol] + L-lysinium(1+) [periplasm] | several | - | Gmet_0798 | -
nickel transport out via antiport (periplasm) | hydron [periplasm] + potassium(1+) [periplasm] + nickel(2+) [cytosol] => hydron [cytosol] + potassium(1+) [cytosol] + nickel(2+) [periplasm] | several | - | (Gmet_3507 and Gmet_3508 and Gmet_3509 and Gmet_3071) or (Gmet_3507 and Gmet_3508 and Gmet_3509 and Gmet_0858) or (Gmet_1547 and Gmet_1548 and Gmet_1549 and Gmet_0858) or (Gmet_1547 and Gmet_1548 and Gmet_1549 and Gmet_3071) | -
nitrate transport in via proton symport (periplasm) | hydron [periplasm] + nitrate [periplasm] => hydron [cytosol] + nitrate [cytosol] | several | - | Gmet_0333 | -
phenol transport in via proton symport (periplasm) | hydron [periplasm] + Phenol [periplasm] => hydron [cytosol] + Phenol [cytosol] | several | - | - | -
H+/Propionate symporter (periplasm) | hydron [periplasm] + propionate [periplasm] => hydron [cytosol] + propionate [cytosol] | several | - | Gmet_3031 or Gmet_0739 or Gmet_3288 | -
propanol transport in via proton symport (periplasm) | hydron [periplasm] + propan-1-ol [periplasm] => hydron [cytosol] + propan-1-ol [cytosol] | several | - | - | -
pyruvate reversible transport via proton symport (periplasm) | hydron [periplasm] + pyruvate [periplasm] => hydron [cytosol] + pyruvate [cytosol] | several | - | Gmet_3031 or Gmet_0739 or Gmet_3288 | -
Toluene transport in via proton symport | hydron [periplasm] + toluene [periplasm] => hydron [cytosol] + toluene [cytosol] | several | - | - | -
zinc transport out via antiport (periplasm) | hydron [periplasm] + potassium(1+) [periplasm] + zinc(2+) [cytosol] => hydron [cytosol] + potassium(1+) [cytosol] + zinc(2+) [periplasm] | several | - | (Gmet_3507 and Gmet_3508 and Gmet_3509 and Gmet_3071) or (Gmet_3507 and Gmet_3508 and Gmet_3509 and Gmet_0858) or (Gmet_1547 and Gmet_1548 and Gmet_1549 and Gmet_0858) or (Gmet_1547 and Gmet_1548 and Gmet_1549 and Gmet_3071) | -
arsenite transporter via sodium antiport (periplasm) | arsenite(3-) [cytosol] + sodium(1+) [periplasm] => arsenite(3-) [periplasm] + sodium(1+) [cytosol] | several | - | Gmet_0520 | -
butanesulfonate transport via ABC system (periplasm) | ATP(4-) [cytosol] + butane-1-sulfonate [periplasm] + H2O [cytosol] => ADP(3-) [cytosol] + butane-1-sulfonate [cytosol] + hydron [cytosol] + phosphate [cytosol] | several | - | (Gmet_1901 and Gmet_1899 and Gmet_1900) or (Gmet_0996 and Gmet_0997 and Gmet_0998) | -
Butyrate transport via sodium symport (periplasm) | butyrate [periplasm] + sodium(1+) [periplasm] => butyrate [cytosol] + sodium(1+) [cytosol] | several | - | Gmet_3031 or Gmet_0739 or Gmet_3288 | -
CO2 transporter via diffusion (periplasm) | CO2 [periplasm] <=> CO2 [cytosol] | several | - | - | -
Copper transport via ABC system (periplasm) | ATP(4-) [cytosol] + copper(2+) [periplasm] + H2O [cytosol] => ADP(3-) [cytosol] + copper(2+) [cytosol] + hydron [cytosol] + phosphate [cytosol] | several | 3.6.3.4 | Gmet_0491 and Gmet_0493 and Gmet_0492 | -
ethanesulfonate transport via ABC system (periplasm) | ATP(4-) [cytosol] + ethanesulfonate [periplasm] + H2O [cytosol] => ADP(3-) [cytosol] + ethanesulfonate [cytosol] + hydron [cytosol] + phosphate [cytosol] | several | - | (Gmet_0996 and Gmet_0997 and Gmet_0998) or (Gmet_1901 and Gmet_1899 and Gmet_1900) | -
ethanol reversible transport via diffusion (periplasm) | ethanol [periplasm] <=> ethanol [cytosol] | several | - | - | -
iron (III) transport via ABC system (GTP) (periplasm) | iron(3+) [periplasm] + GTP(4-) [cytosol] + H2O [cytosol] => iron(3+) [cytosol] + GDP(3-) [cytosol] + hydron [cytosol] + phosphate [cytosol] | several | - | Gmet_2444 | -
glycerol transport via channel (periplasm) | glycerol [cytosol] <=> glycerol [periplasm] | several | - | - | -
H2O transport via diffusion (periplasm) | H2O [periplasm] <=> H2O [cytosol] | several | - | - | -
hydrogen transport diffusion (periplasm) | dihydrogen [periplasm] <=> dihydrogen [cytosol] | several | - | - | -
L-isoleucine transport via ABC system (periplasm) | ATP(4-) [cytosol] + H2O [cytosol] + L-isoleucine zwitterion [periplasm] => ADP(3-) [cytosol] + hydron [cytosol] + L-isoleucine zwitterion [cytosol] + phosphate [cytosol] | several | - | Gmet_1819 and Gmet_1820 and Gmet_1821 and Gmet_1822 and Gmet_1823 | -
isethionate transport via ABC system (periplasm) | ATP(4-) [cytosol] + H2O [cytosol] + isethionate [periplasm] => ADP(3-) [cytosol] + hydron [cytosol] + isethionate [cytosol] + phosphate [cytosol] | several | - | (Gmet_0996 and Gmet_0997 and Gmet_0998) or (Gmet_1901 and Gmet_1899 and Gmet_1900) | -
KDO(2)-lipid IV A transport via ABC system (periplasm) | ATP(4-) [cytosol] + H2O [cytosol] + (KDO)2-lipid IVA(6-) [cytosol] => ADP(3-) [cytosol] + hydron [cytosol] + (KDO)2-lipid IVA(6-) [periplasm] + phosphate [cytosol] | several | - | Gmet_2349 | -
L-cysteate transport via ABC system (periplasm) | L-cysteate(1-) [periplasm] + ATP(4-) [cytosol] + H2O [cytosol] => L-cysteate(1-) [cytosol] + ADP(3-) [cytosol] + hydron [cytosol] + phosphate [cytosol] | several | - | (Gmet_1901 and Gmet_1899 and Gmet_1900) or (Gmet_0996 and Gmet_0997 and Gmet_0998) | -
L-leucine transport via ABC system (periplasm) | ATP(4-) [cytosol] + H2O [cytosol] + L-leucine zwitterion [periplasm] => ADP(3-) [cytosol] + hydron [cytosol] + L-leucine zwitterion [cytosol] + phosphate [cytosol] | several | - | Gmet_1819 and Gmet_1820 and Gmet_1821 and Gmet_1822 and Gmet_1823 | -
Methanol reversible transport via diffusion (periplasm) | methanol [periplasm] <=> methanol [cytosol] | several | - | - | -
methanesulfonate transport via ABC system (periplasm) | ATP(4-) [cytosol] + H2O [cytosol] + methanesulfonate [periplasm] => ADP(3-) [cytosol] + hydron [cytosol] + methanesulfonate [cytosol] + phosphate [cytosol] | several | - | (Gmet_0996 and Gmet_0997 and Gmet_0998) or (Gmet_1901 and Gmet_1899 and Gmet_1900) | -
phosphatidate transport via ABC system (n-C14:0, periplasm) | ATP(4-) [cytosol] + H2O [cytosol] + 1,2-dimyrsitoylphosphatidate(2-) [cytosol] => ADP(3-) [cytosol] + hydron [cytosol] + 1,2-dimyrsitoylphosphatidate(2-) [periplasm] + phosphate [cytosol] | several | - | Gmet_2349 | -
phosphatidate transport via ABC system (n-C16:0, periplasm) | ATP(4-) [cytosol] + H2O [cytosol] + 1,2-dihexadecanoyl-sn-glycerol-3-phosphate(2-) [cytosol] => ADP(3-) [cytosol] + hydron [cytosol] + 1,2-dihexadecanoyl-sn-glycerol-3-phosphate(2-) [periplasm] + phosphate [cytosol] | several | - | Gmet_2349 | -
phosphatidylethanolamine transport via ABC system (n-C16:0, periplasm) | ATP(4-) [cytosol] + H2O [cytosol] + 1,2-dihexadecanoyl-sn-glycero-3-phosphoethanolamine zwitterion [cytosol] => ADP(3-) [cytosol] + hydron [cytosol] + 1,2-dihexadecanoyl-sn-glycero-3-phosphoethanolamine zwitterion [periplasm] + phosphate [cytosol] | several | - | Gmet_2349 | -
phosphatidylethanolamine transport via ABC system (n-C18:0, periplasm) | ATP(4-) [cytosol] + H2O [cytosol] + 1,2-distearoylphosphatidylethanolamine zwitterion [cytosol] => ADP(3-) [cytosol] + hydron [cytosol] + 1,2-distearoylphosphatidylethanolamine zwitterion [periplasm] + phosphate [cytosol] | several | - | Gmet_2349 | -
phosphate transport in via three Na+ symporter (periplasm) | 3 sodium(1+) [periplasm] + phosphate [periplasm] => 3 sodium(1+) [cytosol] + phosphate [cytosol] | several | - | Gmet_1829 | -
Na+/Propionate symporter (periplasm) | sodium(1+) [periplasm] + propionate [periplasm] => sodium(1+) [cytosol] + propionate [cytosol] | several | - | Gmet_3031 or Gmet_0739 or Gmet_3288 | -
pyruvate transport via sodium symport | sodium(1+) [periplasm] + pyruvate [periplasm] => sodium(1+) [cytosol] + pyruvate [cytosol] | several | - | Gmet_3031 or Gmet_0739 or Gmet_3288 | -
sulfite transport via ABC system (periplasm) | ATP(4-) [cytosol] + H2O [cytosol] + sulfite [periplasm] => ADP(3-) [cytosol] + hydron [cytosol] + phosphate [cytosol] + sulfite [cytosol] | several | - | Gmet_1903 and Gmet_1906 and Gmet_1905 and Gmet_1904 | -
sulfoacetate transport via ABC system (periplasm) | ATP(4-) [cytosol] + H2O [cytosol] + sulfonatoacetate [periplasm] => ADP(3-) [cytosol] + hydron [cytosol] + phosphate [cytosol] + sulfonatoacetate [cytosol] | several | - | (Gmet_0996 and Gmet_0997 and Gmet_0998) or (Gmet_1901 and Gmet_1899 and Gmet_1900) | -
taurine transport via ABC system (periplasm) | ATP(4-) [cytosol] + H2O [cytosol] + taurine [periplasm] => ADP(3-) [cytosol] + hydron [cytosol] + phosphate [cytosol] + taurine [cytosol] | several | 3.6.3.36 | (Gmet_0996 and Gmet_0997 and Gmet_0998) or (Gmet_1901 and Gmet_1899 and Gmet_1900) | -
L-valine transport via ABC system (periplasm) | ATP(4-) [cytosol] + H2O [cytosol] + L-valine zwitterion [periplasm] => ADP(3-) [cytosol] + hydron [cytosol] + phosphate [cytosol] + L-valine zwitterion [cytosol] | several | - | Gmet_1819 and Gmet_1820 and Gmet_1821 and Gmet_1822 and Gmet_1823 | -
calcium transport via ABC system (periplasm) | ATP(4-) [cytosol] + calcium(2+) [cytosol] + H2O [cytosol] => ADP(3-) [cytosol] + calcium(2+) [periplasm] + hydron [cytosol] + phosphate [cytosol] | several | 3.6.3, 3.6.3.8 | - | -
calcium transport via ABC system (periplasm) | ATP(4-) [cytosol] + calcium(2+) [periplasm] + H2O [cytosol] => ADP(3-) [cytosol] + calcium(2+) [cytosol] + hydron [cytosol] + phosphate [cytosol] | several | 3.6.3, 3.6.3.8 | Gmet_3497 | -

Subsystem: Transport, Inner Membrane